Microbial metabolism in diverse environments - Cytobacillus sp. BC1816
KEGG pathway cyx01120
Organism: Cytobacillus sp. BC1816 (Prokaryotes > Bacteria > Bacilli > Cytobacillus)
Derived from the reference map by orthology, which does not show that the pathway is active here.
Only part of this genome's gene assignments is listed here.
Class: Pathway map

## Formaldehyde assimilation, ribulose monophosphate pathway (module M00345, complete in this genome)
1. D-Ribulose 5-phosphate + Formaldehyde <=> D-arabino-Hex-3-ulose 6-phosphate (R05338, EC 4.1.2.43). Catalysed by 3-hexulose-6-phosphate synthase: hxlA (ACR42H_15425), hxlA (ACR42H_25905).
2. D-arabino-Hex-3-ulose 6-phosphate <=> D-Fructose 6-phosphate. Reaction R05339.
3. D-Fructose 6-phosphate <=> D-Fructose 1,6-bisphosphate. ATP + D-Fructose 6-phosphate <=> ADP + D-Fructose 1,6-bisphosphate (R00756, EC 2.7.1.11). Catalysed by 6-phosphofructokinase 1: pfkA (ACR42H_21805).
4. D-Fructose 1,6-bisphosphate <=> D-Glyceraldehyde 3-phosphate. Reaction R01068.

## Pentose phosphate pathway, oxidative phase, glucose-6P => ribulose-5P (module M00006, partly present)
1. beta-D-Glucose 6-phosphate <=> D-Glucono-1,5-lactone 6-phosphate. Reaction R02736 or R10907.
2. D-Glucono-1,5-lactone 6-phosphate <=> 6-Phospho-D-gluconate. Reaction R02035.
3. 6-Phospho-D-gluconate <=> D-Ribulose 5-phosphate. 6-Phospho-D-gluconate + NADP+ <=> D-Ribulose 5-phosphate + CO2 + NADPH + H+ (R01528, EC 1.1.1.44). Catalysed by 6-phosphogluconate dehydrogenase: gndA (ACR42H_19995), gnd (ACR42H_26500). Alternatively: 6-Phospho-D-gluconate + NAD+ <=> D-Ribulose 5-phosphate + CO2 + NADH + H+ (R10221, EC 1.1.1.343). Catalysed by 6-phosphogluconate dehydrogenase: gndA, gnd.

## Further reactions
- Acetyl-CoA <=> Malonyl-CoA. ATP + Acetyl-CoA + HCO3- <=> ADP + Orthophosphate + Malonyl-CoA (R00742, EC 6.4.1.2). Catalysed by acetyl-CoA carboxylase, biotin carboxylase subunit: accC (ACR42H_20185).
- (R)-Methylmalonyl-CoA <=> Succinyl-CoA (R00833, EC 5.4.99.2). Catalysed by methylmalonyl-CoA mutase: scpA (ACR42H_20065).
- Succinate <=> Fumarate. Quinone + Succinate <=> Hydroquinone + Fumarate (R02164, EC 1.3.5.1). Catalysed by succinate dehydrogenase iron-sulfur subunit: sdhB (ACR42H_21535).
- Fumarate <=> (S)-Malate. (S)-Malate <=> Fumarate + H2O (R01082, EC 4.2.1.2). Catalysed by fumarate hydratase, class II: fumC (ACR42H_06760).
- Pyruvate <=> Oxaloacetate. ATP + Pyruvate + HCO3- <=> ADP + Orthophosphate + Oxaloacetate (R00344, EC 6.4.1.1). Catalysed by pyruvate carboxylase: pyc (ACR42H_08915).
- Succinate <=> Succinyl-CoA. ATP + Succinate + CoA <=> ADP + Orthophosphate + Succinyl-CoA (R00405, EC 6.2.1.5). Catalysed by succinyl-CoA synthetase alpha subunit: sucD (ACR42H_09615); succinyl-CoA synthetase beta subunit: sucC (ACR42H_09610).
- 2-Oxoglutarate <=> Isocitrate. Isocitrate + NADP+ <=> 2-Oxoglutarate + CO2 + NADPH + H+ (R00267, EC 1.1.1.42). Catalysed by isocitrate dehydrogenase: icd (ACR42H_21775).
- Oxaloacetate + Acetyl-CoA <=> Citrate. Citrate + CoA <=> Acetyl-CoA + H2O + Oxaloacetate (R00351, EC 2.3.3.5). Catalysed by 2-methylcitrate synthase: citZ (ACR42H_21780).
- Isocitrate <=> Oxalosuccinate. Isocitrate + NADP+ <=> Oxalosuccinate + NADPH + H+ (R01899, EC 1.1.1.42). Catalysed by isocitrate dehydrogenase: icd.
- Oxalosuccinate <=> 2-Oxoglutarate. Oxalosuccinate <=> 2-Oxoglutarate + CO2 (R00268, EC 1.1.1.42). Catalysed by isocitrate dehydrogenase: icd.
- 3-Phospho-D-glyceroyl phosphate <=> D-Glyceraldehyde 3-phosphate. D-Glyceraldehyde 3-phosphate + Orthophosphate + NAD+ <=> 3-Phospho-D-glyceroyl phosphate + NADH + H+ (R01061, EC 1.2.1.12). Catalysed by glyceraldehyde 3-phosphate dehydrogenase (phosphorylating): gap (ACR42H_23670).
- D-Glyceraldehyde 3-phosphate <=> Glycerone phosphate (R01015, EC 5.3.1.1). Catalysed by triosephosphate isomerase (TIM): tpiA (ACR42H_23660).
- D-Fructose 1,6-bisphosphate <=> D-Fructose 6-phosphate. D-Fructose 1,6-bisphosphate + H2O <=> D-Fructose 6-phosphate + Orthophosphate (R00762, EC 3.1.3.11). Catalysed by fructose-1,6-bisphosphatase II: glpX (ACR42H_25875).
- D-Fructose 6-phosphate <=> alpha-D-Glucose 6-phosphate. alpha-D-Glucose 6-phosphate <=> D-Fructose 6-phosphate (R13199, EC 5.3.1.9). Catalysed by glucose-6-phosphate isomerase: ACR42H_22850.
- alpha-D-Glucose 6-phosphate <=> beta-D-Glucose 6-phosphate (R02739, EC 5.3.1.9). Catalysed by glucose-6-phosphate isomerase: ACR42H_22850.
- Acetate <=> Acetyl-CoA. ATP + Acetate + CoA <=> AMP + Diphosphate + Acetyl-CoA (R00235, EC 6.2.1.1). Catalysed by acetyl-CoA synthetase: mbcS (ACR42H_21970), acsA (ACR42H_22040).
- Sulfite <=> Hydrogen sulfide. Hydrogen sulfide + 3 NADP+ + 3 H2O <=> Sulfite + 3 NADPH + 3 H+ (R00858, EC 1.8.1.2). Catalysed by sulfite reductase (NADPH) hemoprotein beta-component: cysI (ACR42H_17390).
- Glycolaldehyde <=> Glycolate. Glycolaldehyde + NAD+ + H2O <=> Glycolate + NADH + H+ (R01333, EC 1.2.1.21). Catalysed by lactaldehyde dehydrogenase / glycolaldehyde dehydrogenase: aldA (ACR42H_04350).
- Pyruvate <=> Phosphoenolpyruvate. ATP + Pyruvate <=> ADP + Phosphoenolpyruvate (R00200, EC 2.7.1.40). Catalysed by pyruvate kinase: pyk (ACR42H_21800).
- Pyruvate <=> Acetyl-CoA. Pyruvate + CoA + NAD+ <=> Acetyl-CoA + CO2 + NADH + H+ (R00209, EC 1.2.1.104). Catalysed by dihydrolipoyl dehydrogenase: lpdA (ACR42H_08785), lpdA (ACR42H_20090).
- 2-Oxoglutarate <=> Succinyl-CoA. 2-Oxoglutarate + CoA + NAD+ <=> Succinyl-CoA + CO2 + NADH + H+ (R08549, EC 1.2.1.105). Catalysed by dihydrolipoyl dehydrogenase: lpdA.
- L-Glutamyl-tRNA(Glu) <=> (S)-4-Amino-5-oxopentanoate. L-Glutamyl-tRNA(Glu) + NADPH + H+ <=> (S)-4-Amino-5-oxopentanoate + tRNA(Glu) + NADP+ (R04109, EC 1.2.1.70). Catalysed by glutamyl-tRNA reductase: hemA (ACR42H_21395).
- Isocitrate <=> Glyoxylate. Isocitrate <=> Succinate + Glyoxylate (R00479, EC 4.1.3.1). Catalysed by isocitrate/methylisocitrate lyase: aceA (ACR42H_01945).
- L-Serine <=> O-Acetyl-L-serine. L-Serine + Acetyl-CoA <=> O-Acetyl-L-serine + CoA (R00586, EC 2.3.1.30). Catalysed by serine O-acetyltransferase: cysE (ACR42H_00605).
- Hydrogen sulfide + O-Acetyl-L-serine <=> Acetate + L-Cysteine. O-Acetyl-L-serine + Hydrogen sulfide <=> L-Cysteine + Acetate (R00897, EC 2.5.1.47). Catalysed by cysteine synthase: cysK (ACR42H_00430).
- alpha-D-Glucose 6-phosphate <=> beta-D-Fructose 6-phosphate (R02740, EC 5.3.1.9). Catalysed by glucose-6-phosphate isomerase: ACR42H_22850.
- Ammonia <=> L-Glutamine. ATP + L-Glutamate + Ammonia <=> ADP + Orthophosphate + L-Glutamine (R00253, EC 6.3.1.2). Catalysed by glutamine synthetase: glnA (ACR42H_10305).
- (S)-Lactaldehyde <=> (S)-Lactate. (S)-Lactaldehyde + NAD+ + H2O <=> (S)-Lactate + NADH + H+ (R01446, EC 1.2.1.22). Catalysed by lactaldehyde dehydrogenase / glycolaldehyde dehydrogenase: aldA.
- 2,3,4,5-Tetrahydrodipicolinate <=> (2S,4S)-4-Hydroxy-2,3,4,5-tetrahydrodipicolinate. 2,3,4,5-Tetrahydrodipicolinate + NAD+ + H2O <=> (2S,4S)-4-Hydroxy-2,3,4,5-tetrahydrodipicolinate + NADH + H+ (R04198, EC 1.17.1.8). Catalysed by 4-hydroxy-tetrahydrodipicolinate reductase: dapB (ACR42H_19340).
- 2,3,4,5-Tetrahydrodipicolinate <=> (2S,4S)-4-Hydroxy-2,3,4,5-tetrahydrodipicolinate. 2,3,4,5-Tetrahydrodipicolinate + NADP+ + H2O <=> (2S,4S)-4-Hydroxy-2,3,4,5-tetrahydrodipicolinate + NADPH + H+ (R04199, EC 1.17.1.8). Catalysed by 4-hydroxy-tetrahydrodipicolinate reductase: dapB.

## Modules complete in this genome
- Formaldehyde assimilation, ribulose monophosphate pathway (M00345)
